Pyrimidine metabolism in an organism or community that the file does not name
Subsystem of P2_G8 (Mvgnu/glyclact), a genome-scale metabolic model of an organism or community that the file does not name. It holds 5 reactions and 4 genes.
The model file names no subsystems; reactions are grouped by the subsystem or pathway that their identifiers have in BiGG, VMH, KEGG or MetaCyc, so a group may be only a fragment of its pathway.

1. Beta-ureidopropionase, EC 3.5.1.6
   N-Carbamoyl-beta-alanine + H2O + 2 H+ → Beta-Alanine + CO2 + Ammonium  (cytosol)
   Genes: MBJDDIIC_02095
   Rhea 11184, 11185; KEGG R00905; MetaNetX MNXR96347

2. DCMP deaminase, EC 3.5.4.12
   DCMP + H2O + H+ → DUMP + Ammonium  (cytosol)
   Genes: MBJDDIIC_02833
   Rhea 22924, 22925; KEGG R01663; MetaNetX MNXR97185

3. ITP:cytidine 5'-phosphotransferase, EC 2.7.1.48
   Cytidine + ITP → CMP + H+ + IDP  (cytosol)
   Genes: MBJDDIIC_02999
   KEGG R00962; MetaNetX MNXR100885

4. Pyruvate kinase(5), EC 2.7.1.40
   H+ + IDP + Phosphoenolpyruvate → ITP + Pyruvate  (cytosol)
   Genes: MBJDDIIC_02914
   KEGG R00724; MetaNetX MNXR103374

5. Uridine kinase (ITP:Uridine), EC 2.7.1.48
   ITP + Uridine → H+ + IDP + UMP  (cytosol)
   Genes: MBJDDIIC_02999
   KEGG R00970; MetaNetX MNXR105164